P3_A12 (Mvgnu/glyclact): Methionine Metabolism
Organism: an organism or community that the file does not name
24 reactions and 15 genes.
The model file names no subsystems; reactions are grouped by the subsystem or pathway that their identifiers have in BiGG, VMH, KEGG or MetaCyc, so a group may be only a fragment of its pathway.

1. Acireductone dioxygenase, EC 1.13.11.54
   1,2-Dihydroxy-5-(methylthio)pent-1-en-3-one + O2 -> 4-Methylthio-2-oxobutanoate + Formate + H+  (cytosol)

2. Methionine transaminase, EC 2.6.1.5, 2.6.1.57
   4-Methylthio-2-oxobutanoate + L-Glutamate <-> 2-Oxoglutarate + H+ + L-Methionine  (cytosol)
   Genes: GMKJHAEL_00514

3. Methionine adenosyltransferase, EC 2.5.1.6
   ATP + H2O + L-Methionine -> S-Adenosyl-L-methionine + Phosphate + Diphosphate  (cytosol)
   Genes: GMKJHAEL_02182

4. Homocysteine S-methyltransferase, EC 2.1.1.10
   S-Adenosyl-L-methionine + L-Homocysteine -> S-Adenosyl-L-homocysteine + H+ + L-Methionine  (cytosol)
   Genes: GMKJHAEL_01714

5. S-adenosylhomocysteine nucleosidase, EC 3.2.2.9
   S-Adenosyl-L-homocysteine + H2O -> Adenine + S-Ribosyl-L-homocysteine  (cytosol)
   Genes: GMKJHAEL_02255

6. S-ribosylhomocysteine cleavage enzyme, EC 4.4.1.21
   S-Ribosyl-L-homocysteine -> 4,5-dihydroxy-2,3-pentanedione + L-Homocysteine  (cytosol)
   Genes: GMKJHAEL_00221

7. 4,5-dihydroxy-2,3-pentanedione cyclization (spontaneous)
   4,5-dihydroxy-2,3-pentanedione -> (2R,4S)-2-methyl-2,4-dihydroxydihydrofuran-3-one  (cytosol)
   Genes: none (spontaneous)

8. (2R,4S)-2-methyl-2,3,3,4-tetrahydroxytetrahydrofuran synthesis (spontaneous)
   H2O + (2R,4S)-2-methyl-2,4-dihydroxydihydrofuran-3-one -> (2R,4S)-2-methyl-2,3,3,4-tetrahydroxytetrahydrofuran  (cytosol)
   Genes: none (spontaneous)

9. Adenosylhomocysteinase, EC 3.3.1.1
   S-Adenosyl-L-homocysteine + H2O <-> Adenosine + L-Homocysteine  (cytosol)

10. Methionine synthase, EC 2.1.1.13
   5-Methyltetrahydrofolate + L-Homocysteine -> H+ + L-Methionine + 5,6,7,8-Tetrahydrofolate  (cytosol)
   Genes: GMKJHAEL_02166

11. Methionine g lyase, EC 4.4.1.11
   H2O + L-Methionine -> 2-Oxobutanoate + Methanethiol + Ammonium  (cytosol)
   Genes: GMKJHAEL_01479

12. Methionine oxidation (spontaneous)
   Hydrogen peroxide + L-Methionine -> H2O + L-Methionine Sulfoxide  (cytosol)
   Genes: none (spontaneous)

13. L-methionine-S-oxide reductase, EC 1.8.4.13, 1.8.4.14
   L-Methionine Sulfoxide + Reduced thioredoxin -> H2O + L-Methionine + Oxidized thioredoxin  (cytosol)
   Genes: GMKJHAEL_00299 or GMKJHAEL_01102 or GMKJHAEL_02077

14. Methionine oxidation 2 (spontaneous)
   Hydrogen peroxide + L-Methionine -> H2O + L-methionine-R-sulfoxide  (cytosol)
   Genes: none (spontaneous)

15. L-methionine-R-sulfoxide reductase, EC 1.8.4.14
   L-methionine-R-sulfoxide + Reduced thioredoxin -> H2O + L-Methionine + Oxidized thioredoxin  (cytosol)
   Genes: GMKJHAEL_00299 or GMKJHAEL_02077

16. MS_1
   L-Homocysteine + 5 Methyltetrahydropteroyltri L glutamate C25H36N8O12 <-> Tetrahydropteroyltri L glutamate C24H34N8O12 + L-Methionine  (cytosol)

17. 5 methyltetrahydropteroyltriglutamate homocysteine S methyltransferase, EC 2.1.1.14
   L-Homocysteine + 5 Methyltetrahydropteroyltri L glutamate C25H36N8O12 -> Tetrahydropteroyltri L glutamate C24H34N8O12 + L-Methionine  (cytosol)
   Genes: GMKJHAEL_01249 or GMKJHAEL_02166

18. Homoserine O trans acetylase, EC 2.3.1.31
   Acetyl-CoA + L-Homoserine -> O Acetyl L homoserine + CoA  (cytosol)
   Genes: GMKJHAEL_00988

19. O acetylhomoserine  thiol  lyase, EC 2.5.1.49
   O Acetyl L homoserine + Hydrogen sulfide -> Acetate + H+ + L-Homocysteine  (cytosol)
   Genes: GMKJHAEL_00496

20. Metb1 (rev), EC 2.5.1.48
   O Acetyl L homoserine + L-Cysteine <-> Acetate + L-Cystathionine + H+  (cytosol)
   Genes: GMKJHAEL_00987

21. Cystathionine g lyase, EC 4.4.1.1
   L-Cystathionine + H2O -> 2-Oxobutanoate + L-Cysteine + Ammonium  (cytosol)
   Genes: GMKJHAEL_01479

22. O-succinylhomoserine lyase (L-cysteine), EC 2.5.1.48
   L-Cysteine + O-Succinyl-L-homoserine -> L-Cystathionine + H+ + Succinate  (cytosol)
   Genes: GMKJHAEL_00987

23. Cystathionine b-lyase, EC 4.4.1.8
   L-Cystathionine + H2O -> L-Homocysteine + Ammonium + Pyruvate  (cytosol)
   Genes: GMKJHAEL_00986 or GMKJHAEL_01479

24. Homoserine O-succinyltransferase, EC 2.3.1.46
   L-Homoserine + Succinyl-CoA -> CoA + O-Succinyl-L-homoserine  (cytosol)
   Genes: GMKJHAEL_00988

Genes: GMKJHAEL_02255, GMKJHAEL_00496, GMKJHAEL_00514, GMKJHAEL_01479, GMKJHAEL_00986, GMKJHAEL_01714, GMKJHAEL_00988, GMKJHAEL_02182, GMKJHAEL_00987, GMKJHAEL_02166, GMKJHAEL_00299, GMKJHAEL_01102, GMKJHAEL_02077, GMKJHAEL_01249, GMKJHAEL_00221